Pathway: Efferocytosis - Sphingomonas sp. M1-B02
KEGG pathway spmb04148
Organism: Sphingomonas sp. M1-B02 (Prokaryotes > Bacteria > Alphaproteobacteria > Sphingomonas)
Projected from a reference pathway through KEGG orthologs, so not all of it need apply to this organism.
Only part of this genome's gene assignments is listed here.
Class: Cellular Processes > Transport and catabolism

## Genes
* petA (OKW87_16245): ubiquinol-cytochrome c reductase iron-sulfur subunit [K00411; EC 7.1.1.8]
